AGORA2 Escherichia coli 3 3884: Glyoxylate and dicarboxylate metabolism
Organism: Escherichia coli 3 3884
17 reactions and 40 genes.

- 2-Hydroxy-3-oxoadipate + CO2 ⇌ 2-Oxoglutarate + glyoxylate + H+ in the cytosol. 2-Hydroxy-3-oxoadipate glyoxylate-lyase (carboxylating), encoded by EC33884_RS18150.
- 2 glyoxylate + H+ → 2-Hydroxy-3-oxopropanoate + CO2 in the cytosol. glyoxalate carboligase (EC 4.1.1.47), encoded by WP_001373286.1 or EC33884_RS10830.
- 3-hydroxypyruvate ⇌ 2-Hydroxy-3-oxopropanoate in the cytosol. hydroxypyruvate isomerase (EC 5.3.1.22), encoded by WP_000943556.1 or EC33884_RS20405 or EC33884_RS10825.
- 2-Hydroxy-3-oxopropanoate + H+ + NADH → D-glycerate + NAD+ in the cytosol. tartronate semialdehyde reductase irreversible, encoded by (EC33884_RS13980 or WP_001303675.1 or EC33884_RS10820 or WP_000765839.1) or (WP_000765839.1 or EC33884_RS10820 or WP_001303675.1 or EC33884_RS13980).
- ATP + D-glycerate → D-Glycerate 2-phosphate + ADP + H+ in the cytosol. Glycerate Kinase (EC 2.7.1.165, 2.7.1.31), encoded by WP_000789751.1 or EC33884_RS02590 or EC33884_RS18845.
- 2-Hydroxy-3-oxopropanoate + H+ + NADPH ⇌ D-glycerate + NADP+ in the cytosol. tartronate semialdehyde reductase, NADP (EC 1.1.1.60), encoded by (WP_001303675.1 or EC33884_RS10820 or WP_000765839.1 or EC33884_RS13980) or (EC33884_RS13980 or EC33884_RS10820 or WP_000765839.1 or WP_001303675.1).
- glyoxylate + H2O + NAD+ → 2 H+ + NADH + oxalate(2-) in the cytosol. Glyoxylate Oxidase, encoded by WP_001075711.1 or WP_000183978.1 or WP_000153502.1 or WP_000115957.1.
- CoA + H+ + L-malate ⇌ Acetyl-CoA + glyoxylate + H2O in the cytosol. Glyoxylate synthase, reversible (EC 2.3.3.9), encoded by 869689.4.2499_45.peg or 869689.4.4773_44.peg.
- Formate + NAD+ → CO2 + NADH in the cytosol. Formate Dehydrogenase (EC 1.2.1.2), encoded by EC33884_RS05080 or (EC33884_RS05095 or EC33884_RS05090) or EC33884_RS05085 or EC33884_RS04950 or (EC33884_RS25145 or EC33884_RS25150) or EC33884_RS25160 or EC33884_RS25155 or EC33884_RS25140.
- glycolaldehyde + H2O + NAD+ ⇌ glycolate + 2 H+ + NADH in the cytosol. Glycolaldehyde dehydrogenase (EC 1.2.1.21), encoded by EC33884_RS05420.
- glycolate + O2 → glyoxylate + Hydrogen peroxide in the cytosol. Glycolate oxidase (EC 1.1.3.15), encoded by WP_000026117.1 or (unknown gene and EC33884_RS12935).
- glycolate + Ubiquinone-8 → glyoxylate + Ubiquinol-8 in the cytosol. Glycolate oxidase (EC 1.1.3.15), encoded by EC33884_RS12930 and EC33884_RS12925 and EC33884_RS12935.
- glycolate + Menaquinone 8 → glyoxylate + Menaquinol 8 in the cytosol. Glycolate oxidase (EC 1.1.3.15), encoded by EC33884_RS12930 and EC33884_RS12925 and EC33884_RS12935.
- 2-Demethylmenaquinone 8 + glycolate → 2-Demethylmenaquinol 8 + glyoxylate in the cytosol. Glycolate oxidase (EC 1.1.3.15), encoded by EC33884_RS12935 and EC33884_RS12925 and EC33884_RS12930.
- H+ + (S)-lactaldehyde + NADH ⇌ (S)-propane-1,2-diol + NAD+ in the cytosol. lacaldehyde reductase (S-propane-1,2-diol forming) (EC 1.1.1.77), encoded by (EC33884_RS20695 or WP_000013588.1) or (WP_000013588.1 or EC33884_RS20695).
- 2-phosphonatoglycolate(3-) + H2O → glycolate + phosphate in the cytosol. Phosphoglycolate Phosphatase (EC 3.1.3.18), encoded by WP_001031727.1 or EC33884_RS15230.
- L-tartrate → H2O + Oxaloacetate in the cytosol. L(+)-tartrate dehydratase (EC 4.2.1.32), encoded by EC33884_RS13425 or EC33884_RS13420.